One subsystem of filtered-Reactions.tbl (DriesClose/Validation-PaRMMoSaHN), a genome-scale metabolic model of an organism or community that the file does not name: 7 reactions and 9 genes.

- ATP + L-Aspartate ⇌ ADP + 4-Phospho-L-aspartate in the cytosol. ATP:L-aspartate 4-phosphotransferase (EC 2.7.2.4), encoded by KMAKEL_11755.
- Phosphate + NADP + L-Aspartate4-semialdehyde ⇌ H+ + NADPH + 4-Phospho-L-aspartate in the cytosol. L-Aspartate-4-semialdehyde:NADP+ oxidoreductase (phosphorylating) (EC 1.2.1.11), encoded by KMAKEL_01320.
- Pyruvate + L-Aspartate4-semialdehyde → H+ + H2O + (2S,4S)-4-Hydroxy-2,3,4,5-tetrahydrodipicolinate in the cytosol. L-Aspartate-4-semialdehyde hydro-lyase (adding pyruvate and cyclizing) (EC 4.3.3.7, 4.2.1.52), encoded by KMAKEL_11685.
- H+ + NADH + (2S,4S)-4-Hydroxy-2,3,4,5-tetrahydrodipicolinate → H2O + NAD + tetrahydrodipicolinate in the cytosol. 2,3,4,5-Tetrahydrodipicolinate:NAD+ oxidoreductase (EC 1.17.1.8, 1.3.1.26), encoded by KMAKEL_11690.
- H+ + NADPH + (2S,4S)-4-Hydroxy-2,3,4,5-tetrahydrodipicolinate → H2O + NADP + tetrahydrodipicolinate in the cytosol. 2,3,4,5-Tetrahydrodipicolinate:NADP+ oxidoreductase (EC 1.17.1.8, 1.3.1.26), encoded by KMAKEL_11690.
- LL-2,6-Diaminopimelate ⇌ meso-2,6-Diaminopimelate in the cytosol. LL-2,6-Diaminoheptanedioate 2-epimerase (EC 5.1.1.7), encoded by KMAKEL_05115 or KMAKEL_11735 or KMAKEL_12710.
- 2-Oxoglutarate + N-Succinyl-L-2,6-diaminopimelate ⇌ L-Glutamate + N-Succinyl-L-2-amino-6-oxopimelate in the cytosol. N-Succinyl-L-2,6-diaminoheptanedioate:2-oxoglutarate amino-transferase (EC 2.6.1.17), encoded by KMAKEL_05580 or KMAKEL_13670.

Subsystem: L-lysine biosynthesis I